Path2Models BMID000000140670: Glycine, serine and threonine metabolism
Organism: Salmonella gallinarum (strain 287/91 / NCTC 13346)
32 reactions and 60 genes.
The model assigns no subsystems; reactions are grouped by the KEGG pathway of their KEGG reaction, so a group may be only a fragment of its pathway. Arrows are two-way because the pipeline did not curate directions.

1. ATP:L-aspartate 4-phosphotransferase (MNXR861_i), EC 2.7.2.4
   ATP + L-aspartate(1-) ⇌ 4-phosphonato-L-aspartic acid(2-) + ADP  (intracellular)
   Genes: SG0002 or SG3319 or SG4062 or MetaCyc_GH9O_1_MONOMER or MetaCyc_GH9O_5072_MONOMER or MetaCyc_GH9O_5187_MONOMER

2. L-Aspartate-4-semialdehyde:NADP+ oxidoreductase (phosphorylating) (MNXR832_i), EC 1.2.1.11
   H(+) + 4-phosphonato-L-aspartic acid(2-) + NADPH ⇌ L-aspartate 4-semialdehyde + NADP(+) + phosphate  (intracellular)
   Genes: SG3897 or MetaCyc_GH9O_4384_MONOMER

3. L-Homoserine:NAD+ oxidoreductase (MNXR3044_i), EC 1.1.1.3
   H(+) + NADH(2-) + L-aspartate 4-semialdehyde ⇌ L-homoserine zwitterion + NAD(+)  (intracellular)
   Genes: SG0002 or SG3319

4. ATP:L-homoserine O-phosphotransferase (MNXR3047_i), EC 2.7.1.39
   H(+) + O-phosphonato-L-homoserine(2-) + ADP ⇌ ATP + L-homoserine zwitterion  (intracellular)
   Genes: SG0003 or MetaCyc_GH9O_2_MONOMER

5. L-homoserine:NADP+ oxidoreductase (MNXR3045_i), EC 1.1.1.3
   H(+) + L-aspartate 4-semialdehyde + NADPH ⇌ L-homoserine zwitterion + NADP(+)  (intracellular)
   Genes: SG0002 or SG3319 or MetaCyc_GH9O_1_MONOMER or MetaCyc_GH9O_5072_MONOMER

6. D-Glycerate:NADP+ 2-oxidoreductase (MNXR3016_i), EC 1.1.1.79, 1.1.1.81, 1.1.1.92
   H(+) + 3-hydroxypyruvate + NADPH ⇌ D-glycerate + NADP(+)  (intracellular)
   Genes: SG1987

7. ATP:(R)-glycerate 3-phosphotransferase (MNXR2756_i), EC 2.7.1.31
   H(+) + 3-phospho-D-glycerate + ADP ⇌ D-glycerate + ATP  (intracellular)
   Genes: SG0537 or SG2522 or SG3143 or MetaCyc_GH9O_3032_MONOMER

8. D-Glycerate:NAD+ 2-oxidoreductase (MNXR2769_i), EC 1.1.1.26, 1.1.1.29, 1.1.1.79, 1.1.1.81
   H(+) + NADH(2-) + 3-hydroxypyruvate ⇌ D-glycerate + NAD(+)  (intracellular)
   Genes: SG1987

9. ATP:(R)-glycerate 2-phosphotransferase (MNXR2757_i), EC 2.7.1.165, 2.7.1.31
   H(+) + 2-phospho-D-glycerate + ADP ⇌ D-glycerate + ATP  (intracellular)
   Genes: MetaCyc_GH9O_4043_MONOMER

10. 3-Phospho-D-glycerate:NAD+ 2-oxidoreductase (MNXR4184_i), EC 1.1.1.95
   H(+) + NADH(2-) + 3-phospho-hydroxypyruvate ⇌ 3-phospho-D-glycerate + NAD(+)  (intracellular)
   Genes: SG2957 or MetaCyc_GH9O_3806_MONOMER

11. 2-Phospho-D-glycerate 2,3-phosphomutase (MNXR4195_i), EC 5.4.2.1, 5.4.2.4
   3-phospho-D-glycerate ⇌ 2-phospho-D-glycerate  (intracellular)
   Genes: SG0750 or SG3727 or SG4407 or MetaCyc_GH9O_2747_MONOMER or MetaCyc_GH9O_4590_MONOMER or MetaCyc_GH9O_5752_MONOMER

12. L-threonine:NAD+ oxidoreductase (MNXR5057_i), EC 1.1.1.103
   2 H(+) + NADH(2-) + L-2-amino-3-oxobutanoate ⇌ L-threonine zwitterion + NAD(+)  (intracellular)
   Genes: SG3723 or MetaCyc_GH9O_4594_MONOMER

13. dihydrolipoylprotein:NAD+ oxidoreductase (MNXR2572_i), EC 1.8.1.4
   H(+) + NADH(2-) + lipoylprotein ⇌ dihydrolipoylprotein + NAD(+)  (intracellular)
   Genes: SG0156

14. S-aminomethyldihydrolipoylprotein:(6S)-tetrahydrofolate aminomethyltransferase (ammonia-forming) (MNXR55550_i), EC 2.1.2.10
   NH4(+) + dihydrolipoylprotein + (6R)-5,10-methylenetetrahydrofolate ⇌ (6S)-5,6,7,8-tetrahydrofolate + S(8)-aminomethyldihydrolipoylprotein  (intracellular)
   Genes: SG2950 or SG2592 or SG3314

15. glycine:lipoylprotein oxidoreductase (decarboxylating and acceptor-aminomethylating) (MNXR55549_i), EC 1.4.4.2
   CO(2) + S(8)-aminomethyldihydrolipoylprotein ⇌ glycine + lipoylprotein  (intracellular)
   Genes: SG2948

16. L-Allothreonine acetaldehyde-lyase (MNXR5056_i), EC 4.1.2.48, 4.1.2.49, 4.1.2.5
   glycine + acetaldehyde ⇌ L-allothreonine zwitterion  (intracellular)
   Genes: SG0877

17. 5,10-Methylenetetrahydrofolate:glycine hydroxymethyltransferase (MNXR2619_i), EC 2.1.2.1
   (6R)-5,10-methylenetetrahydrofolate + H2O + glycine ⇌ L-serine + (6S)-5,6,7,8-tetrahydrofolate  (intracellular)
   Genes: SG2592 or SG3314 or SG2950 or MetaCyc_GH9O_373_MONOMER or MetaCyc_GH9O_2587_MONOMER

18. O-phospho-L-serine phosphohydrolase (MNXR4486_i), EC 3.1.3.2, 3.1.3.26, 3.1.3.3, 3.1.3.8
   H2O + O-phospho-L-serine ⇌ L-serine + phosphate  (intracellular)
   Genes: SG4400 or MetaCyc_GH9O_5745_MONOMER

19. L-serine ammonia-lyase (MNXR4812_i), EC 4.2.1.13, 4.3.1.15, 4.3.1.17, 4.3.1.19
   NH4(+) + pyruvate ⇌ L-serine  (intracellular)
   Genes: SG1291 or SG2233 or SG2881 or SG3141 or SG3537

20. CDP-diacylglycerol:L-serine 3-phosphatidyltransferase (MNXR58187_i), EC 2.7.8.8
   H(+) + CMP + 3-sn-phosphatidyl-L-serine ⇌ a CDP-diacylglycerol + L-serine  (intracellular)
   Genes: SG2636 or MetaCyc_GH9O_322_MONOMER

21. L-serine hydro-lyase [adding 1-C-(indol-3-yl)glycerol 3-phosphate; L-tryptophan and glyceraldehyde-3-phosphate-forming] (MNXR5139_i), EC 4.2.1.20
   H2O + D-glyceraldehyde 3-phosphate + L-tryptophan zwitterion ⇌ L-serine + (1S,2R)-1-C-(indol-3-yl)glycerol 3-phosphate(2-)  (intracellular)
   Genes: SG1388 or SG1389 or MetaCyc_GH9O_1516_MONOMER

22. L-Serine:glyoxylate aminotransferase (MNXR5465_i), EC 2.6.1.45
   L-serine + glyoxylate ⇌ glycine + 3-hydroxypyruvate  (intracellular)
   Genes: SG2592 or SG3314

23. L-threonine acetaldehyde-lyase (glycine-forming) (MNXR5055_i), EC 4.1.2.48, 4.1.2.5
   glycine + acetaldehyde ⇌ L-threonine zwitterion  (intracellular)
   Genes: SG0877 or MetaCyc_GH9O_2587_MONOMER

24. L-threonine ammonia-lyase (2-oxobutanoate-forming) (MNXR5058_i), EC 4.3.1.19
   NH4(+) + 2-oxobutanoate ⇌ L-threonine zwitterion  (intracellular)
   Genes: SG3141 or SG3537 or MetaCyc_GH9O_4037_MONOMER or MetaCyc_GH9O_4840_MONOMER

25. O-phospho-L-homoserine phosphate-lyase (adding water;L-threonine-forming) (MNXR5064_i), EC 4.2.3.1, 4.2.99.2
   O-phosphonato-L-homoserine(2-) + H2O ⇌ L-threonine zwitterion + phosphate  (intracellular)
   Genes: SG0004 or MetaCyc_GH9O_3_MONOMER

26. Acetyl-CoA:glycine C-acetyltransferase (MNXR2743_i), EC 2.3.1.29, 2.3.1.37
   H(+) + CoA + L-2-amino-3-oxobutanoate ⇌ acetyl-CoA(4-) + glycine  (intracellular)
   Genes: SG3722 or MetaCyc_GH9O_4595_MONOMER

27. L-serine hydro-lyase (adding homocysteine; L-cystathionine-forming) (MNXR1363_i), EC 4.2.1.22
   H2O + L-cystathionine dizwitterion ⇌ homocysteine zwitterion + L-serine  (intracellular)
   Genes: MetaCyc_GH9O_512_MONOMER or MetaCyc_GH9O_524_MONOMER

28. Trimethylaminoacetate:L-homosysteine S-methyltransferase (MNXR949_i), EC 2.1.1.5
   homocysteine zwitterion + betaine ⇌ N,N-dimethylglycine zwitterion + L-methionine zwitterion  (intracellular)
   Genes: SG3486 or SG4048

29. 3-Phosphoserine:2-oxoglutarate aminotransferase (MNXR32268_i), EC 2.6.1.52
   2-oxoglutarate + O-phospho-L-serine ⇌ 3-phospho-hydroxypyruvate + L-glutamate  (intracellular)
   Genes: SG0919 or MetaCyc_GH9O_2536_MONOMER

30. L-cystathionine cysteine-lyase (deaminating; 2-oxobutanoate-forming) (MNXR1358_i), EC 4.4.1.1
   H2O + L-cystathionine dizwitterion ⇌ NH4(+) + 2-oxobutanoate + L-cysteine zwitterion  (intracellular)
   Genes: MetaCyc_GH9O_524_MONOMER

31. D-serine ammonia-lyase (MNXR4811_i), EC 4.3.1.18
   NH4(+) + pyruvate ⇌ D-serine zwitterion  (intracellular)
   Genes: SG3630 or MetaCyc_GH9O_4720_MONOMER

32. aminoacetone:oxygen oxidoreductase(deaminating) (MNXR314_i), EC 1.4.3.21, 1.4.3.4
   NH4(+) + hydrogen peroxide + methylglyoxal ⇌ ammonioacetone + H2O + dioxygen  (intracellular)